Exchange and demand reactions in Akkermansia muciniphila
Subsystem of YL44 (AGStecher/OMM12-Resource), a genome-scale metabolic model of Akkermansia muciniphila. It holds 149 reactions.

Boundary reactions, extracellular space, both ways: Phosphate; L-Glutamate; Mn2+; Zn2+; L-Lysine; L-Aspartate; L-Arginine; L-Glutamine; L-Histidine; L-Proline; Co2+; L-Valine; L-Threonine; fe3; H+; Na+; Citrate; L-Alanine; L-Cysteine; Inosine; Acetate; L-Asparagine; Ca2+; Cd2+; Cu2+; Fe2+; Formate; D-Fructose; D-Glucose; Glycine; K+; D-Mannose; L-Methionine; Sulfate; Succinate; Cl-; Palmitate; ocdca; Mg; TRHL; Thiamin; Pb; L-Serine; H2O; NH3; Urea; Stachyose; Starch; L-Isoleucine; L-Tryptophan; L-Tyrosine; Choline; L-Lactate; Putrescine; Galactose; Riboflavin; Folate; Chorismate.
Boundary reactions, extracellular space, leaves the system: Heme; Ornithine; Nitrate; Ni2+; Guanosine; L-Malate; Adenosine; Neu5Ac; 2-Oxoglutarate; L-Arabinose; Arsenite; Fumarate; GABA; Nitrite; PPi; Puromycin; L-Rhamnose; Xanthosine; Deoxyguanosine; Decanoate; ddca; Myristic acid; tetradecenoate; hexadecenoate; octadecenoate; Hexanoate; octanoate; Hg2+; GLUM; D-Arabinose; mql7; Menaquinone 7; methymenaquinol 7; methylmenaquinone 7; Oxalate; Deoxycholate; N-Acetyl-beta-D-glucosaminyl-1,3-N-acetyl-D-galactosaminyl-R; N-Acetyl-D-glucosamine; -[GalNAc(alpha1->O)]Ser-; N-Acetyl-beta-D-glucosaminyl-1,6-(N-acetyl-beta-D-glucosaminyl-1,3)- N-acetyl-D-galactosaminyl-R; N-Acetyl-D-chondrosamine; Protein-Linked Serine Or Threonine Residue (O-Glycosylation Site)-e0; Maltotridecaose-e0; Maltose; Maltooctaose-e0; Maltohexaose-e0; Maltoundecaose-e0; (5beta,7alpha,12alpha)-7,12-dihydroxy-3-oxocholan-24-oate; (3beta,5beta,7alpha,12alpha)-3,7,12-trihydroxycholan-24-oate; CO2; O2; 5-Methylthio-D-ribose; Propionate; (R)-1,2-Propanediol; 1,2-Propanediol; Acetaldehyde; HCN; DMSO; Methyl sulfide; Ethanol; Formaldehyde; D-Glyceraldehyde; H2O2; H2S; H2; indol; Molybdate; Nitrous oxide; NO; Propanal; (CH3)3NO; MTTL; Methane; CO; Methanol; N2; hn; n-Butanol; Acetone; 1,3-Propanediol; 5'-Deoxyadenosine; L-Inositol; D-Lactate; Xylose; Amylotriose; Maltotetraose; Maltoheptaose; Cholate; Agmatine.
Boundary reactions, cytosol, leaves the system: p-Cresol; Biomass.